De Novo Triacylglycerol Biosynthesis TG(16:0/20:3(5Z,8Z,11Z)/24:0) (SMP0074129, PW075145)

Organism: Bos taurus
Category: Metabolic

Description:
A triglyceride (TG, triacylglycerol, TAG, or triacylglyceride) is an ester derived from glycerol and three fatty acids. Triglycerides are the main constituents of body fat in humans and other animals, as well as vegetable fat. They are also present in the blood to enable the bidirectional transference of adipose fat and blood glucose from the liver, and are a major component of human skin oils (Wikipedia). De novo biosynthesis of triglycerides is also known as the phosphatidic acid pathway, and it is mainly associated with the liver and adipose tissue. All membrane-localized enzymes are coloured dark green in the image. First, dihydroxyacetone phosphate (or glycerone phosphate) from glycolysis is used by the cytosolic enzyme glycerol-3-phosphate dehydrogenase [NAD(+)] to synthesize sn-glycerol 3-phosphate. Second, the mitochondrial outer membrane enzyme glycerol-3-phosphate acyltransferase esterifies an acyl-group to the sn-1 position of sn-glycerol 3-phosphate to form 1-acyl-sn-glycerol 3-phosphate (lysophosphatidic acid or LPA). The next three steps are localized to the endoplasmic reticulum membrane. The enzyme 1-acyl-sn-glycerol-3-phosphate acyltransferase converts LPA into phosphatidic acid (1,2-diacyl-sn-glycerol 3-phosphate) by esterifying an acyl-group to the sn-2 position of the glycerol backbone. Next, magnesium-dependent phosphatidate phosphatase catalyzes the conversion of phosphatidic acid into diacylglycerol. Last, the enzyme diacylglycerol O-acyltransferase synthesizes triacylglycerol from diacylglycerol and a fatty acyl-CoA.

Proteins:
Glycerol-3-phosphate dehydrogenase [NAD(+)], cytoplasmic (GPD1, Q5EA88); Dihydroxyacetone phosphate acyltransferase (GNPAT, A4IF87); Lipin 1 (LPIN1, E1BPE8); Diacylglycerol O-acyltransferase 1 (DGAT1, Q8MK44); 1-acyl-sn-glycerol-3-phosphate acyltransferase alpha (AGPAT1, Q95JH2)

Metabolites:
Coenzyme A; DG(16:0/20:3(5Z,8Z,11Z)/0:0); Dihydroxyacetone phosphate; Glycerol 3-phosphate; Hydrogen Ion; LPA(16:0/0:0); Meadoyl-CoA; NAD; NADH; PA(16:0/20:3(5Z,8Z,11Z)); Palmityl-CoA; Phosphate; TG(16:0/20:3(5Z,8Z,11Z)/24:0); Tetracosanoyl-CoA; Water

Reactions and transport:
1. NADH + Dihydroxyacetone phosphate + Hydrogen Ion => NAD + Glycerol 3-phosphate; enzyme: Glycerol-3-phosphate dehydrogenase [NAD(+)], cytoplasmic (GPD1)
2. Palmityl-CoA + Glycerol 3-phosphate => Coenzyme A + LPA(16:0/0:0); enzyme: Dihydroxyacetone phosphate acyltransferase (GNPAT)
3. Transport: LPA(16:0/0:0) [Mitochondrial Outer Membrane] => LPA(16:0/0:0) [Endoplasmic Reticulum Membrane]
4. LPA(16:0/0:0) + Meadoyl-CoA => Coenzyme A + PA(16:0/20:3(5Z,8Z,11Z)); enzyme: 1-acyl-sn-glycerol-3-phosphate acyltransferase alpha (AGPAT1)
5. Water + PA(16:0/20:3(5Z,8Z,11Z)) => DG(16:0/20:3(5Z,8Z,11Z)/0:0) + Phosphate; enzyme: Lipin 1 (LPIN1)
6. Tetracosanoyl-CoA + DG(16:0/20:3(5Z,8Z,11Z)/0:0) => Coenzyme A + TG(16:0/20:3(5Z,8Z,11Z)/24:0); enzyme: Diacylglycerol O-acyltransferase 1 (DGAT1)

Linked pathways:
Glycolysis via Dihydroxyacetone phosphate